Alternate Carbon and Nitrogen source, Amines and Polyamines Metabolism in an organism or community that the file does not name
Subsystem of SRR9274813.asm1 (Gibbons-Lab/2021_microbiome_course_data), a genome-scale metabolic model of an organism or community that the file does not name. It holds 9 reactions and 1 gene.
The model file names no subsystems; reactions are grouped by the subsystem or pathway that their identifiers have in BiGG, VMH, KEGG or MetaCyc, so a group may be only a fragment of its pathway.

reaction | equation | compartment | EC | gene rule | PMID
Betaine-aldehyde dehydrogenase | Betaine aldehyde + H2O + Nicotinamide adenine dinucleotide phosphate => Glycine betaine + 2 H+ + Nicotinamide adenine dinucleotide phosphate - reduced | cytosol | 1.2.1.8 | - | -
Glycine betaine demethylase | Glycine betaine + H2O + O2 => N,N-Dimethylglycine + Formaldehyde + Hydrogen peroxide | cytosol | - | k141_4_26 | -
Dimethylglycine dehydrogenase | N,N-Dimethylglycine + H2O + Nicotinamide adenine dinucleotide <=> Formaldehyde + H+ + Nicotinamide adenine dinucleotide - reduced + Sarcosine | cytosol | - | - | -
CHOLINE-SULFATASE-RXN | Choline sulfate + H2O => Choline + H+ + Sulfate | cytosol | 3.1.6.6 | - | -
Creatinase | Creatine cytosol + H2O => Sarcosine + Urea | cytosol | - | - | -
Carnitine 3 dehydrogenase | L-Carnitine + Nicotinamide adenine dinucleotide => 3 dehydrocarnitine + H+ + Nicotinamide adenine dinucleotide - reduced | cytosol | - | - | -
3 oxoacid CoA transferase  Succinyl CoA dehydrocarnitine | 3 dehydrocarnitine + Succinyl-CoA => 3 dehydrocarnitine coenzyme A + Succinate | cytosol | - | - | -
Glycine betaine CoA C acetyltransferase | Coenzyme A + 3 dehydrocarnitine coenzyme A <=> Acetyl-CoA + Glycine betaine coenzyme A | cytosol | - | - | -
Glycine betaine CoA thioesterase | Glycine betaine coenzyme A + H2O => Coenzyme A + Glycine betaine + H+ | cytosol | - | - | -